One subsystem of Lactobacillus salivarius strain KLF002 (Tjmoutinho/Lactobacillus), a genome-scale metabolic model of Ligilactobacillus salivarius: 5 reactions and 5 genes.
The model file names no subsystems; reactions are grouped by the subsystem or pathway that their identifiers have in BiGG, VMH, KEGG or MetaCyc, so a group may be only a fragment of its pathway.

reaction | equation | compartment | EC | gene rule | PMID
(R)-Glycerate:NAD+ oxidoreductase | NAD + Glycerate ⇌ NADH + H+ + Tartronate semialdehyde | cytosol | 1.1.1.60 | (1624__SBML_DOTVSBML_DOT__peg_._1150 or 1624__SBML_DOTVSBML_DOT__peg_._133) or (1624__SBML_DOTVSBML_DOT__peg_._1150 or 1624__SBML_DOTVSBML_DOT__peg_._133) | -
(R)-Glycerate:NADP+ oxidoreductase | NADP + Glycerate ⇌ NADPH + H+ + Tartronate semialdehyde | cytosol | 1.1.1.60 | (1624__SBML_DOTVSBML_DOT__peg_._1150 or 1624__SBML_DOTVSBML_DOT__peg_._133) or (1624__SBML_DOTVSBML_DOT__peg_._1150 or 1624__SBML_DOTVSBML_DOT__peg_._133) | -
glycine synthase | NAD + Glycine + Tetrahydrofolate ⇌ NADH + CO2 + NH3 + 5-10-Methylenetetrahydrofolate | cytosol | 1.4.4.2, 1.8.1.4, 2.1.2.10 | 1624__SBML_DOTVSBML_DOT__peg_._1476 | -
2-Phosphoglycolate phosphohydrolase | H2O + 2-Phosphoglycolate → Phosphate + Glycolate | cytosol | 3.1.3.18 | 1624__SBML_DOTVSBML_DOT__peg_._300 | -
hydroxypyruvate carboxy-lyase (glycolaldehyde-forming) | H+ + Hydroxypyruvate ⇌ CO2 + Glycolaldehyde | cytosol | 4.1.1.40 | 1624__SBML_DOTVSBML_DOT__peg_._634 | -

Subsystem: Glyoxylate and dicarboxylate metabolism